Murein Biosynthesis in an organism or community that the file does not name
Subsystem of CP045359 (sDiegoMart/coralme), a genome-scale metabolic model of an organism or community that the file does not name. It holds 12 reactions and 9 genes.
The model file names no subsystems; reactions are grouped by the subsystem or pathway that their identifiers have in BiGG, VMH, KEGG or MetaCyc, so a group may be only a fragment of its pathway.

reaction | equation | compartment | EC | gene rule | PMID
Murein D,D-carboxypeptidase (murein5p3p) (periplasm) | H2O + Two linked disacharide pentapeptide and tripeptide murein units (uncrosslinked, middle of chain) → D-Alanine + Two linked disacharide tetrapeptide and tripeptide murein units (uncrosslinked, middle of chain) | periplasm | 3.4.16.4, 3.4.21.- | G_PA14_12100 [FIU98_20225] or G_PA14_24690 [FIU98_16190] | -
Murein polymerizing transglycosylase | 2 Undecaprenyl-diphospho-N-acetylmuramoyl-(N-acetylglucosamine)-L-ala-D-glu-meso-2,6-diaminopimeloyl-D-ala-D-ala [cytosol] → 2 H+ [cytosol] + 2 Undecaprenyl diphosphate [cytosol] + Two linked disacharide pentapeptide murein units (uncrosslinked, middle of chain) [periplasm] | several | 2.4.1.-, 2.4.1.129 | (G_PA14_62200 [FIU98_18970] and G_PA14_57360 [FIU98_04720] and G_PA14_60390 [FIU98_04900]) or (G_PA14_66670 [FIU98_02685] and G_PA14_57360 [FIU98_04720] and G_PA14_60390 [FIU98_04900]) or (G_PA14_04950 [FIU98_22175] and G_PA14_57360 [FIU98_04720] and G_PA14_60390 [FIU98_04900]) | -
Murein crosslinking transpeptidase 1A:(A2pm->D-ala) (periplasm) | Two linked disacharide pentapeptide murein units (uncrosslinked, middle of chain) → D-Alanine + Two disacharide linked murein units, pentapeptide crosslinked tetrapeptide (A2pm->D-ala) (middle of chain) | periplasm | 2.4.1.-, 2.4.1.129 | G_PA14_12060 [FIU98_20245] or G_PA14_57425 [FIU98_04695] or G_PA14_62200 [FIU98_18970] or G_PA14_66670 [FIU98_02685] | -
Murein D,D-carboxypeptidase (murein5px4p) (periplasm) | H2O + Two disacharide linked murein units, pentapeptide crosslinked tetrapeptide (A2pm->D-ala) (middle of chain) → D-Alanine + Two disacharide linked murein units, tetrapeptide corsslinked tetrapeptide (A2pm->D-ala) (middle of chain) | periplasm | 3.4.16.4, 3.4.21.- | G_PA14_12100 [FIU98_20225] or G_PA14_24690 [FIU98_16190] | -
Murein L,D-carboxypeptidase (murein5px4p) (periplasm) | H2O + Two disacharide linked murein units, pentapeptide crosslinked tetrapeptide (A2pm->D-ala) (middle of chain) → D-Alanyl-D-alanine + Two disacharide linked murein units, tripeptide crosslinked tetrapeptide (A2pm->D-ala) (middle of chain) | periplasm | 3.4.17.13 | - | -
Murein crosslinking transpeptidase 1B:(A2pm->A2pm) (periplasm) | Two linked disacharide pentapeptide murein units (uncrosslinked, middle of chain) → D-Alanyl-D-alanine + Two disacharide linked murein units, pentapeptide corsslinked tripeptide (A2pm->A2pm) (middle of chain) | periplasm | 2.4.1.-, 2.4.1.129 | G_PA14_62200 [FIU98_18970] or G_PA14_66670 [FIU98_02685] | -
Murein L,D-carboxypeptidase (murein5px3p) (periplasm) | H2O + Two disacharide linked murein units, pentapeptide corsslinked tripeptide (A2pm->A2pm) (middle of chain) → D-Alanyl-D-alanine + Two disacharide linked murein units, tripeptide crosslinked tripeptide (A2pm->A2pm) (middle of chain) | periplasm | 3.4.17.13 | - | -
Murein D,D-carboxypeptidase (murein5p5p) (periplasm) | H2O + Two linked disacharide pentapeptide murein units (uncrosslinked, middle of chain) → D-Alanine + Two linked disacharide pentapeptide and tetrapeptide murein units (uncrosslinked, middle of chain) | periplasm | 3.4.16.4, 3.4.21.- | G_PA14_12100 [FIU98_20225] or G_PA14_24690 [FIU98_16190] | -
Murein D,D-carboxypeptidase (murein5p4p) (periplasm) | H2O + Two linked disacharide pentapeptide and tetrapeptide murein units (uncrosslinked, middle of chain) → D-Alanine + Two linked disacharide tetrapeptide murein units (uncrosslinked, middle of chain) | periplasm | 3.4.16.4, 3.4.21.- | G_PA14_12100 [FIU98_20225] or G_PA14_24690 [FIU98_16190] | -
Murein polymerizing transglycosylase 2 (three linked units) | Undecaprenyl-diphospho-N-acetylmuramoyl-(N-acetylglucosamine)-L-ala-D-glu-meso-2,6-diaminopimeloyl-D-ala-D-ala [cytosol] + Two linked disacharide pentapeptide murein units (uncrosslinked, middle of chain) [periplasm] → H+ [cytosol] + Undecaprenyl diphosphate [cytosol] + Three linked disacharide pentapeptide murein units (uncrosslinked, middle of chain) [periplasm] | several | 2.4.1.-, 2.4.1.129 | (G_PA14_62200 [FIU98_18970] and G_PA14_57360 [FIU98_04720] and G_PA14_60390 [FIU98_04900]) or (G_PA14_66670 [FIU98_02685] and G_PA14_57360 [FIU98_04720] and G_PA14_60390 [FIU98_04900]) or (G_PA14_04950 [FIU98_22175] and G_PA14_57360 [FIU98_04720] and G_PA14_60390 [FIU98_04900]) | -
Murein crosslinking transpeptidase 1A:(A2pm->D-ala) (periplasm) | Three linked disacharide pentapeptide murein units (uncrosslinked, middle of chain) → 2 D-Alanine + Three disacharide linked murein units (pentapeptide crosslinked tetrapeptide (A2pm->D-ala) tetrapeptide corsslinked tetrapeptide (A2pm->D-ala)) (middle of chain) | periplasm | 2.4.1.-, 2.4.1.129 | G_PA14_57425 [FIU98_04695] or G_PA14_66670 [FIU98_02685] or G_PA14_62200 [FIU98_18970] | -
Murein D,D-carboxypeptidase (murein5px4px4p) (periplasm) | H2O + Three disacharide linked murein units (pentapeptide crosslinked tetrapeptide (A2pm->D-ala) tetrapeptide corsslinked tetrapeptide (A2pm->D-ala)) (middle of chain) → D-Alanine + Three disacharide linked murein units (tetrapeptide crosslinked tetrapeptide (A2pm->D-ala) & tetrapeptide corsslinked tetrapeptide (A2pm->D-ala)) (middle of chain) | periplasm | 3.4.16.4, 3.4.21.- | G_PA14_12100 [FIU98_20225] or G_PA14_24690 [FIU98_16190] | -

Genes: G_PA14_12060, G_PA14_57425, G_PA14_62200, G_PA14_66670, G_PA14_12100, G_PA14_24690, G_PA14_57360, G_PA14_60390, G_PA14_04950